One subsystem of AGORA2 Helicobacter pylori NQ4044, a genome-scale metabolic model of Helicobacter pylori NQ4044, version 2.01: 10 reactions and 12 genes.
Reactions are grouped by the subsystem they have in other AGORA2 strains.

reaction | equation | compartment | EC | gene rule | PMID
3-deoxy-D-arabino-heptulosonate 7-phosphate synthetase | D-Erythrose 4-phosphate + H2O + Phosphoenolpyruvate → 2-Dehydro-3-deoxy-D-arabino-heptonate 7-phosphate + phosphate | cytoplasm | 4.1.2.15 | unknown gene and AYS04_RS01065 and unknown gene | -
3-dehydroquinate synthase | 2-Dehydro-3-deoxy-D-arabino-heptonate 7-phosphate → 3-Dehydroquinate + phosphate | cytoplasm | 4.2.3.4 | WP_001156133.1 or AYS04_RS01935 | -
3-dehydroquinate dehydratase, irreversible | 3-Dehydroquinate → 3-Dehydroshikimate + H2O | cytoplasm | 4.2.1.10 | AYS04_RS02565 or WP_000699294.1 | -
shikimate dehydrogenase | 3-Dehydroshikimate + H+ + NADPH ⇌ NADP+ + Shikimate | cytoplasm | 1.1.1.25 | AYS04_RS06940 or WP_000769575.1 | -
shikimate kinase | ATP + Shikimate → ADP + H+ + Shikimate 5-phosphate | cytoplasm | 2.7.1.71 | 992028.3.242_1.peg | -
3-phosphoshikimate 1-carboxyvinyltransferase | Phosphoenolpyruvate + Shikimate 5-phosphate ⇌ 5-O-(1-Carboxyvinyl)-3-phosphoshikimate + phosphate | cytoplasm | 2.5.1.19 | 992028.3.669_6.peg | -
chorismate synthase | 5-O-(1-Carboxyvinyl)-3-phosphoshikimate → chorismate + phosphate | cytoplasm | 4.2.3.5 | 992028.3.889_9.peg | -
chorismate mutase | chorismate → Prephenate | cytoplasm | 5.4.99.5 | 992028.3.411_10.peg or 992028.3.897_10_21.peg | -
L-arogenate:2-oxoglutarate aminotransferase | L-Arogenate + Oxaloacetate ⇌ L-aspartate + Prephenate | cytoplasm | 2.6.1.57 | 992028.3.897_10_21.peg | -
Phenylalanine Transaminase | 2-Oxoglutarate + L-phenylalanine ⇌ L-glutamate + keto-phenylpyruvate | cytoplasm | 2.6.1.1, 2.6.1.42, 2.6.1.5, 2.6.1.57, 2.6.1.58, 2.6.1.9 | 992028.3.897_10_21.peg | -

Genes: 992028.3.411_10.peg, 992028.3.897_10_21.peg, 992028.3.889_9.peg, AYS04_RS01065, WP_001156133.1, AYS04_RS01935, AYS04_RS02565, WP_000699294.1, 992028.3.669_6.peg, AYS04_RS06940, WP_000769575.1, 992028.3.242_1.peg

Subsystem: Phenylalanine metabolism